One subsystem of 119857.297 (emmamglass/PATHGENN), a genome-scale metabolic model of Francisella tularensis subsp. holarctica: 9 reactions and 7 genes.
The model file names no subsystems; reactions are grouped by the subsystem or pathway that their identifiers have in BiGG, VMH, KEGG or MetaCyc, so a group may be only a fragment of its pathway.
The model names genes by KEGG entries, such as fth:FTH_0585. These are probably homologs, not this organism's own genes.

- FAD + Butyryl-CoA ⇌ Crotonyl-CoA + FADH2 in the cytosol. Butanoyl-CoA:oxygen 2-oxidoreductase (EC 1.3.3.6, 1.3.8.1, 1.3.99.-), encoded by fth:FTH_0585.
- H2O + Crotonyl-CoA ⇌ (S)-3-Hydroxybutyryl-CoA in the cytosol. Probable Enoyl-Coa Hydratase/Isomerase (EC 4.2.1.-, 4.2.1.17, 4.2.1.55), encoded by dex:HWD60_13890.
- NAD + (S)-3-Hydroxybutyryl-CoA ⇌ Acetoacetyl-CoA + NADH + H+ in the cytosol. Long-Chain-3-Hydroxyacyl-Coa Dehydrogenase (EC 1.1.1.211, 1.1.1.35), encoded by fth:FTH_0584.
- FAD + H+ + Glutaryl-CoA ⇌ CO2 + Crotonyl-CoA + FADH2 in the cytosol. Glutaryl-CoA:(acceptor) 2,3-oxidoreductase (decarboxylating) (EC 1.3.99.7), no gene assigned.
- (2E)-Dodecenoyl-CoA + FADH2 → Lauroyl-CoA + FAD in the cytosol. Lauroyl-CoA:(acceptor) 2,3-oxidoreductase (EC 1.3.3.6, 1.3.99.-, 1.3.99.13), encoded by fth:FTH_0585.
- (2E)-Octenoyl-CoA + FADH2 → Octanoyl-CoA + FAD in the cytosol. Octanoyl-CoA:oxygen 2-oxidoreductase (EC 1.3.3.6, 1.3.99.-, 1.3.99.13), encoded by fth:FTH_0585.
- (2E)-Decenoyl-CoA + FADH2 → Decanoyl-CoA + FAD in the cytosol. Decanoyl-CoA:(acceptor) 2,3-oxidoreductase (EC 1.3.3.6, 1.3.99.-, 1.3.99.13), encoded by fth:FTH_0585.
- 1-Alcohol + NAD ⇌ RCHO + NADH + H+ in the cytosol. primary_alcohol:NAD+ oxidoreductase (EC 1.1.1.1, 1.1.1.71), encoded by ftn:FTN_0409 or ftm:FTM_0472 or ftc:DA46_321.
- H2O + NAD + RCHO ⇌ Fatty acid + NADH + 2 H+ in the cytosol. Aldehyde:NAD+ oxidoreductase (EC 1.2.1.3, 1.2.1.5), encoded by ftu:FTT_0552.

Genes: fth:FTH_0585, ftn:FTN_0409, ftm:FTM_0472, ftc:DA46_321, dex:HWD60_13890, ftu:FTT_0552, fth:FTH_0584

Subsystem: Fatty Acid Degradation